One carbon pool by folate in Streptococcus pneumoniae AP200
Subsystem of 574093.3 (emmamglass/Bacterial_Pathogens_GENRE_Database), a genome-scale metabolic model of Streptococcus pneumoniae AP200. It holds 14 reactions and 12 genes.
The model file names no subsystems; reactions are grouped by the subsystem or pathway that their identifiers have in BiGG, VMH, KEGG or MetaCyc, so a group may be only a fragment of its pathway.
Identifiers like rum:CK1_06990 are KEGG genes, often of other species, which seem to stand in for this genome's matching genes.

1. 5-Formyltetrahydrofolate Cyclo-Ligase (rxn32228_c), EC 6.3.3.2
   ATP + 5-Formyltetrahydrofolate → ADP + Phosphate + 5-10-Methenyltetrahydrofolate  (cytosol)
   Genes: rum:CK1_06990 or snp:SPAP_2140 or lcn:C270_04450

2. Methenyltetrahydrofolate Cyclohydrolase (rxn35246_c), EC 3.5.4.9
   10-Formyltetrahydrofolate + H+ ⇌ 5-10-Methenyltetrahydrofolate + H2O  (cytosol)
   Genes: snv:SPNINV200_07250

3. Methylenetetrahydrofolate Dehydrogenase (Nadp+) (rxn32777_c), EC 1.5.1.5
   NADPH + 5-10-Methenyltetrahydrofolate ⇌ 5-10-Methylenetetrahydrofolate + NADP  (cytosol)
   Genes: snv:SPNINV200_07250

4. 5-Methyltetrahydrofolate:Nad+ Oxidoreductase (rxn35346_c), EC 1.5.1.20
   NADH + H+ + 5-10-Methylenetetrahydrofolate ⇌ 5-Methyltetrahydrofolate + NAD  (cytosol)
   Genes: spx:SPG_0535

5. 5,10-methylenetetrahydrofolate reductase (FADH)-(NADP) (rxn31870_c), EC 1.5.1.20
   NADPH + H+ + 5-10-Methylenetetrahydrofolate ⇌ NADP + 5-Methyltetrahydrofolate  (cytosol)
   Genes: spx:SPG_0535

6. N2-Formyl-N1-(5-phospho-D-ribosyl)glycinamide formyltransferase (rxn35343_c), EC 2.1.2.2
   N-Formyl-GAR + 2 H+ + Tetrahydrofolate ⇌ GAR + H2O + 5-10-Methenyltetrahydrofolate  (cytosol)
   Genes: spn:SP_0048

7. Formate--Tetrahydrofolate Ligase (rxn31923_c), EC 6.3.4.3
   ATP + Formate + Tetrahydrofolate ⇌ ADP + Phosphate + 10-Formyltetrahydrofolate  (cytosol)
   Genes: snp:SPAP_1254 or asac:ATHSA_0965

8. 10-Formyltetrahydrofolate:L-methionyl-tRNA N-formyltransferase (rxn30128_c), EC 2.1.2.9
   L-Methionyl-tRNA + 10-Formyltetrahydrofolate ⇌ N-Formylmethionyl-tRNA + H+ + Tetrahydrofolate  (cytosol)
   Genes: eat:EAT1b_2867 or exm:U719_10860 or spd:SPD_1545

9. 5,6,7,8-Tetrahydrofolate:Nadp+ Oxidoreductase (rxn12649_c), EC 1.5.1.3
   Folate + 2 NADPH + 2 H+ ⇌ 2 NADP + Tetrahydrofolate  (cytosol)
   Genes: spn:SP_1571

10. 5,6,7,8-tetrahydrofolate:NADP+ oxidoreductase (rxn30104_c), EC 1.5.1.3
   NADP + Tetrahydrofolate ⇌ NADPH + H+ + Dihydrofolate  (cytosol)
   Genes: spn:SP_1571

11. Dihydrofolate:NAD+ oxidoreductase (rxn01601_c), EC 1.5.1.3
   NAD + Dihydrofolate ⇌ NADH + H+ + Folate  (cytosol)
   Genes: spn:SP_1571

12. 5,6,7,8-Tetrahydrofolate:NAD+ oxidoreductase (rxn14120_c), EC 1.5.1.3
   2 NAD + Tetrahydrofolate ⇌ 2 NADH + 2 H+ + Folate  (cytosol)
   Genes: spn:SP_1571

13. Dihydrofolate:NADP+ oxidoreductase (rxn01602_c), EC 1.5.1.3
   NADP + Dihydrofolate ⇌ NADPH + H+ + Folate  (cytosol)
   Genes: spn:SP_1571

14. 5,6,7,8-Tetrahydrofolate:NAD+ oxidoreductase (rxn32434_c), EC 1.5.1.3
   NADH + H+ + Dihydrofolate ⇌ NAD + Tetrahydrofolate  (cytosol)
   Genes: spn:SP_1571

Genes: snv:SPNINV200_07250, snp:SPAP_1254, asac:ATHSA_0965, eat:EAT1b_2867, exm:U719_10860, spd:SPD_1545, spn:SP_0048, spn:SP_1571, rum:CK1_06990, snp:SPAP_2140, lcn:C270_04450, spx:SPG_0535